Lactobacillus rapi DSM 19907 = JCM 15042 (Tjmoutinho/Lactobacillus): Terpenoid backbone biosynthesis
Organism: Lentilactobacillus rapi DSM 19907 = JCM 15042
10 reactions and 13 genes.
The model file names no subsystems; reactions are grouped by the subsystem or pathway that their identifiers have in BiGG, VMH, KEGG or MetaCyc, so a group may be only a fragment of its pathway.

- ATP + 4--cytidine5-diphospho-2-C-methyl-D-erythritol <-> ADP + H+ + 2-phospho-4--cytidine5-diphospho-2-C-methyl-D-erythritol in the cytosol. ATP:4-(Cytidine 5'-diphospho)-2-C-methyl-D-erythritol 2-phosphotransferase (EC 2.7.1.148), encoded by 1423795_._4_._peg_._1505.
- ATP + Mevalonic acid <-> ADP + H+ + 5-phosphomevalonate in the cytosol. ATP:(R)-mevalonate 5-phosphotransferase (EC 2.7.1.36), encoded by 1423795_._4_._peg_._433 or 1423795_._4_._peg_._1687.
- ATP + H+ + 5-phosphomevalonate <-> ADP + 5-diphosphomevalonate in the cytosol. ATP:(R)-5-phosphomevalonate phosphotransferase (EC 2.7.4.2), encoded by 1423795_._4_._peg_._429 or 1423795_._4_._peg_._430 or 1423795_._4_._peg_._431.
- ATP + 5-diphosphomevalonate -> ADP + Phosphate + CO2 + Isopentenyldiphosphate in the cytosol. ATP:(R)-5-diphosphomevalonate carboxy-lyase (adding ATP; isopentenyl-diphosphate-forming) (EC 4.1.1.33), encoded by 1423795_._4_._peg_._432.
- Isopentenyldiphosphate <-> DMAPP in the cytosol. Isopentenyl-diphosphate delta3-delta2-isomerase (EC 5.3.3.2), encoded by 1423795_._4_._peg_._427 or 1423795_._4_._peg_._428.
- Isopentenyldiphosphate + DMAPP -> PPi + H+ + Geranyldiphosphate in the cytosol. Dimethylallyl-diphosphate:isopentenyl-diphosphate (EC 2.5.1.1), encoded by 1423795_._4_._peg_._556.
- Isopentenyldiphosphate + Geranyldiphosphate -> PPi + H+ + Farnesyldiphosphate in the cytosol. Geranyl-diphosphate:isopentenyl-diphosphate geranyltrans-transferase (EC 2.5.1.10), encoded by 1423795_._4_._peg_._556 or 1423795_._4_._peg_._556.
- 8 Isopentenyldiphosphate + Farnesyldiphosphate <-> 8 PPi + 8 H+ + Bactoprenyl diphosphate in the cytosol. Undecaprenyl diphosphate synthase (EC 2.5.1.31), encoded by 1423795_._4_._peg_._276 or 1423795_._4_._peg_._277.
- 3 Isopentenyldiphosphate + Farnesyldiphosphate -> 3 PPi + 3 H+ + all-trans-Hexaprenyl diphosphate in the cytosol. (2E,6E)-farnesyl-diphosphate:isopentenyl-diphosphate farnesyltranstransferase (adding 3 isopentenyl units) (EC 2.5.1.83), no gene assigned.
- 2 NAD + CoA + Mevalonic acid <-> 2 NADH + 2 H+ + HMG-CoA in the cytosol. (R)-Mevalonate:NAD+ oxidoreductase (CoA-acetylating) (EC 1.1.1.88), encoded by 1423795_._4_._peg_._1517.